Pathway: Metabolic pathways - Listeria monocytogenes L99 (serotype 4a) (part 2 of 6)
KEGG pathway lml01100
Organism: Listeria monocytogenes L99 (serotype 4a) (Prokaryotes > Bacteria > Bacilli > Listeria)
Genes are placed on KEGG's reference pathway by orthology. The organism may not use every step.

## Methionine biosynthesis, aspartate => homoserine => methionine (module M00017, complete in this genome)
8) L-Cystathionine <=> L-Homocysteine. L-Cystathionine + H2O <=> L-Homocysteine + Ammonia + Pyruvate (R01286, EC 4.4.1.13). Catalysed by cysteine-S-conjugate beta-lyase: metC-1 (lmo4a_1736); cysteine-S-conjugate beta-lyase: lmo4a_2373.
9) L-Homocysteine <=> L-Methionine. 5-Methyltetrahydrofolate + L-Homocysteine <=> Tetrahydrofolate + L-Methionine (R00946, EC 2.1.1.13). Catalysed by methionine synthase / methylenetetrahydrofolate reductase (NADH): lmo4a_1735. Alternatively: 5-Methyltetrahydropteroyltri-L-glutamate + L-Homocysteine <=> Tetrahydropteroyltri-L-glutamate + L-Methionine (R04405, EC 2.1.1.14). Catalysed by 5-methyltetrahydropteroyltriglutamate--homocysteine methyltransferase: metE (lmo4a_1738).

## Menaquinone biosynthesis, chorismate (+ polyprenyl-PP) => menaquinol (module M00116, complete in this genome)
1) Chorismate <=> Isochorismate (R01717, EC 5.4.4.2). Catalysed by menaquinone-specific isochorismate synthase: menF (lmo4a_1733).
2) Isochorismate <=> 2-Succinyl-5-enolpyruvyl-6-hydroxy-3-cyclohexene-1-carboxylate. Isochorismate + 2-Oxoglutarate <=> 2-Succinyl-5-enolpyruvyl-6-hydroxy-3-cyclohexene-1-carboxylate + CO2 (R08165, EC 2.2.1.9). Catalysed by 2-succinyl-5-enolpyruvyl-6-hydroxy-3-cyclohexene-1-carboxylate synthase: menD (lmo4a_1732).
3) 2-Succinyl-5-enolpyruvyl-6-hydroxy-3-cyclohexene-1-carboxylate <=> (1R,6R)-6-Hydroxy-2-succinylcyclohexa-2,4-diene-1-carboxylate. 2-Succinyl-5-enolpyruvyl-6-hydroxy-3-cyclohexene-1-carboxylate <=> (1R,6R)-6-Hydroxy-2-succinylcyclohexa-2,4-diene-1-carboxylate + Pyruvate (R08166, EC 4.2.99.20). Catalysed by 2-succinyl-6-hydroxy-2,4-cyclohexadiene-1-carboxylate synthase: lmo4a_1731.
4) (1R,6R)-6-Hydroxy-2-succinylcyclohexa-2,4-diene-1-carboxylate <=> 2-Succinylbenzoate. 2-Succinylbenzoate + H2O <=> (1R,6R)-6-Hydroxy-2-succinylcyclohexa-2,4-diene-1-carboxylate (R04031, EC 4.2.1.113). Catalysed by o-succinylbenzoate synthase: menC (lmo4a_2522).
5) 2-Succinylbenzoate <=> 2-Succinylbenzoyl-CoA. ATP + 2-Succinylbenzoate + CoA <=> AMP + Diphosphate + 2-Succinylbenzoyl-CoA (R04030, EC 6.2.1.26). Catalysed by o-succinylbenzoate---CoA ligase: menE (lmo4a_1729).
6) 2-Succinylbenzoyl-CoA <=> 1,4-Dihydroxy-2-naphthoyl-CoA. 2-Succinylbenzoyl-CoA <=> 1,4-Dihydroxy-2-naphthoyl-CoA + H2O (R07263, EC 4.1.3.36). Catalysed by naphthoate synthase: menB (lmo4a_1730).
7) 1,4-Dihydroxy-2-naphthoyl-CoA <=> 1,4-Dihydroxy-2-naphthoate. 1,4-Dihydroxy-2-naphthoyl-CoA + H2O <=> 1,4-Dihydroxy-2-naphthoate + CoA (R07262, EC 3.1.2.28). Catalysed by 1,4-dihydroxy-2-naphthoyl-CoA hydrolase: lmo4a_2390.
8) 1,4-Dihydroxy-2-naphthoate + all-trans-Polyprenyl diphosphate <=> Demethylmenaquinol. all-trans-Polyprenyl diphosphate + 1,4-Dihydroxy-2-naphthoate <=> Demethylmenaquinol + Diphosphate + CO2 (R10757, EC 2.5.1.74). Catalysed by 1,4-dihydroxy-2-naphthoate polyprenyltransferase: menA (lmo4a_1734).
9) Demethylmenaquinol <=> Menaquinol. Demethylmenaquinol + S-Adenosyl-L-methionine <=> Menaquinol + S-Adenosyl-L-homocysteine (R09736, EC 2.1.1.163). Catalysed by demethylmenaquinone methyltransferase / 2-methoxy-6-polyprenyl-1,4-benzoquinol methylase: menH (lmo4a_1988).

## Heme biosynthesis, bacteria, glutamyl-tRNA => coproporphyrin III => heme (module M00926, complete in this genome)
1) L-Glutamyl-tRNA(Glu) <=> (S)-4-Amino-5-oxopentanoate. L-Glutamyl-tRNA(Glu) + NADPH + H+ <=> (S)-4-Amino-5-oxopentanoate + tRNA(Glu) + NADP+ (R04109, EC 1.2.1.70). Catalysed by glutamyl-tRNA reductase: hemA (lmo4a_1613).
2) (S)-4-Amino-5-oxopentanoate <=> 5-Aminolevulinate. 5-Aminolevulinate <=> (S)-4-Amino-5-oxopentanoate (R02272, EC 5.4.3.8). Catalysed by glutamate-1-semialdehyde 2,1-aminomutase: hemL (lmo4a_1609), gsaB (lmo4a_1742).
3) 5-Aminolevulinate <=> Porphobilinogen. 2 5-Aminolevulinate <=> Porphobilinogen + 2 H2O (R00036, EC 4.2.1.24). Catalysed by porphobilinogen synthase: hemB (lmo4a_1610).
4) Porphobilinogen <=> Hydroxymethylbilane. 4 Porphobilinogen + H2O <=> Hydroxymethylbilane + 4 Ammonia (R00084, EC 2.5.1.61). Catalysed by hydroxymethylbilane synthase: hemC (lmo4a_1612).
5) Hydroxymethylbilane <=> Uroporphyrinogen III. Hydroxymethylbilane <=> Uroporphyrinogen III + H2O (R03165, EC 4.2.1.75). Catalysed by uroporphyrinogen-III synthase: hemD (lmo4a_1611); uroporphyrinogen III methyltransferase / synthase: cobA.
6) Uroporphyrinogen III <=> Coproporphyrinogen III. Uroporphyrinogen III <=> Coproporphyrinogen III + 4 CO2 (R03197, EC 4.1.1.37). Catalysed by uroporphyrinogen decarboxylase: hemE (lmo4a_2273).
7) Coproporphyrinogen III <=> Coproporphyrin III. Coproporphyrinogen III + 3 Oxygen <=> Coproporphyrin III + 3 Hydrogen peroxide (R04178, EC 1.3.3.15). Catalysed by protoporphyrinogen/coproporphyrinogen III oxidase: hemG (lmo4a_0898).
8) Coproporphyrin III <=> Fe-coproporphyrin III. Fe-coproporphyrin III + 2 H+ <=> Coproporphyrin III + Fe2+ (R11329, EC 4.99.1.9). Catalysed by protoporphyrin/coproporphyrin ferrochelatase: hemH (lmo4a_2272).
9) Fe-coproporphyrin III <=> Heme. Fe-coproporphyrin III + 2 Hydrogen peroxide <=> Heme + 2 CO2 + 4 H2O (R11522, EC 1.3.98.5). Catalysed by hydrogen peroxide-dependent heme synthase: lmo4a_2174.

## Deoxyribonucleotide biosynthesis, ADP/GDP/CDP/UDP => dATP/dGTP/dCTP/dUTP (module M00053, complete in this genome)
1) ADP <=> dADP. dADP + Thioredoxin disulfide + H2O <=> Thioredoxin + ADP (R02017, EC 1.17.4.1). Catalysed by ribonucleoside-diphosphate reductase alpha chain: nrdA (lmo4a_2216); ribonucleoside-diphosphate reductase beta chain: nrdB (lmo4a_2215).
2) dADP <=> dATP. ATP + dADP <=> ADP + dATP (R01137, EC 2.7.4.6). Catalysed by nucleoside-diphosphate kinase: ndk (lmo4a_1986).
3) New starting compound: GDP <=> dGDP. dGDP + Thioredoxin disulfide + H2O <=> GDP + Thioredoxin (R02019, EC 1.17.4.1). Catalysed by ribonucleoside-diphosphate reductase alpha chain: nrdA; ribonucleoside-diphosphate reductase beta chain: nrdB.
4) dGDP <=> dGTP. ATP + dGDP <=> ADP + dGTP (R01857, EC 2.7.4.6). Catalysed by nucleoside-diphosphate kinase: ndk.
5) New starting compound: CDP <=> dCDP. dCDP + Thioredoxin disulfide + H2O <=> Thioredoxin + CDP (R02024, EC 1.17.4.1). Catalysed by ribonucleoside-diphosphate reductase alpha chain: nrdA; ribonucleoside-diphosphate reductase beta chain: nrdB.
6) dCDP <=> dCTP. ATP + dCDP <=> ADP + dCTP (R02326, EC 2.7.4.6). Catalysed by nucleoside-diphosphate kinase: ndk.
7) New starting compound: UDP <=> dUDP. dUDP + Thioredoxin disulfide + H2O <=> Thioredoxin + UDP (R02018, EC 1.17.4.1). Catalysed by ribonucleoside-diphosphate reductase alpha chain: nrdA; ribonucleoside-diphosphate reductase beta chain: nrdB.
8) dUDP <=> dUTP. ATP + dUDP <=> ADP + dUTP (R02331, EC 2.7.4.6). Catalysed by nucleoside-diphosphate kinase: ndk.

## Shikimate pathway, phosphoenolpyruvate + erythrose-4P => chorismate (module M00022, complete in this genome)
1) Phosphoenolpyruvate + D-Erythrose 4-phosphate <=> 2-Dehydro-3-deoxy-D-arabino-heptonate 7-phosphate. Phosphoenolpyruvate + D-Erythrose 4-phosphate + H2O <=> 2-Dehydro-3-deoxy-D-arabino-heptonate 7-phosphate + Orthophosphate (R01826, EC 2.5.1.54). Catalysed by 3-deoxy-7-phosphoheptulonate synthase / chorismate mutase: lmo4a_1660.
2) 2-Dehydro-3-deoxy-D-arabino-heptonate 7-phosphate <=> 3-Dehydroquinate. 2-Dehydro-3-deoxy-D-arabino-heptonate 7-phosphate <=> 3-Dehydroquinate + Orthophosphate (R03083, EC 4.2.3.4). Catalysed by 3-dehydroquinate synthase: aroB (lmo4a_1984).
3) 3-Dehydroquinate <=> 3-Dehydroshikimate. 3-Dehydroquinate <=> 3-Dehydroshikimate + H2O (R03084, EC 4.2.1.10). Catalysed by 3-dehydroquinate dehydratase I: aroD (lmo4a_0501).
4) 3-Dehydroshikimate <=> Shikimate. Shikimate + NADP+ <=> 3-Dehydroshikimate + NADPH + H+ (R02413, EC 1.1.1.25). Catalysed by shikimate dehydrogenase: aroE-2 (lmo4a_1546).
5) Shikimate <=> Shikimate 3-phosphate. ATP + Shikimate <=> ADP + Shikimate 3-phosphate (R02412, EC 2.7.1.71). Catalysed by shikimate kinase: aroK (lmo4a_1804).
6) Shikimate 3-phosphate <=> 5-O-(1-Carboxyvinyl)-3-phosphoshikimate. Phosphoenolpyruvate + Shikimate 3-phosphate <=> Orthophosphate + 5-O-(1-Carboxyvinyl)-3-phosphoshikimate (R03460, EC 2.5.1.19). Catalysed by 3-phosphoshikimate 1-carboxyvinyltransferase: aroA (lmo4a_1980).
7) 5-O-(1-Carboxyvinyl)-3-phosphoshikimate <=> Chorismate. 5-O-(1-Carboxyvinyl)-3-phosphoshikimate <=> Chorismate + Orthophosphate (R01714, EC 4.2.3.5). Catalysed by chorismate synthase: aroC (lmo4a_1985).

## Citrate cycle, first carbon oxidation, oxaloacetate => 2-oxoglutarate (module M00010, complete in this genome)
1) Oxaloacetate + Acetyl-CoA <=> Citrate. Citrate + CoA <=> Acetyl-CoA + H2O + Oxaloacetate (R00351, EC 2.3.3.1, 2.3.3.5). Catalysed by citrate synthase: citZ (lmo4a_1623).
2) Citrate <=> Isocitrate. Citrate <=> cis-Aconitate + H2O (R01325, EC 4.2.1.3). Catalysed by aconitate hydratase: acnA (lmo4a_1701). Then: Isocitrate <=> cis-Aconitate + H2O (R01900, EC 4.2.1.3). Catalysed by aconitate hydratase: acnA. Alternatively: Citrate <=> Isocitrate (R01324, EC 4.2.1.3). Catalysed by aconitate hydratase: acnA.
3) Isocitrate <=> 2-Oxoglutarate. Isocitrate + NADP+ <=> Oxalosuccinate + NADPH + H+ (R01899, EC 1.1.1.42). Catalysed by isocitrate dehydrogenase: citC (lmo4a_1622). Then: Oxalosuccinate <=> 2-Oxoglutarate + CO2 (R00268, EC 1.1.1.42). Catalysed by isocitrate dehydrogenase: citC. Alternatively: Isocitrate + NADP+ <=> 2-Oxoglutarate + CO2 + NADPH + H+ (R00267, EC 1.1.1.42). Catalysed by isocitrate dehydrogenase: citC.

## UDP-MurNAc biosynthesis, Fru-6P => UDP-MurNAc (module M00995, complete in this genome)
1) D-Fructose 6-phosphate <=> D-Glucosamine 6-phosphate. L-Glutamine + D-Fructose 6-phosphate <=> L-Glutamate + D-Glucosamine 6-phosphate (R00768, EC 2.6.1.16). Catalysed by glutamine---fructose-6-phosphate transaminase (isomerizing): glmS (lmo4a_0743).
2) D-Glucosamine 6-phosphate <=> alpha-D-Glucosamine 1-phosphate. alpha-D-Glucosamine 1-phosphate <=> D-Glucosamine 6-phosphate (R02060, EC 5.4.2.10). Catalysed by phosphoglucosamine mutase: glmM (lmo4a_2179).
3) alpha-D-Glucosamine 1-phosphate <=> N-Acetyl-alpha-D-glucosamine 1-phosphate. Acetyl-CoA + alpha-D-Glucosamine 1-phosphate <=> CoA + N-Acetyl-alpha-D-glucosamine 1-phosphate (R05332, EC 2.3.1.157). Catalysed by bifunctional UDP-N-acetylglucosamine pyrophosphorylase / glucosamine-1-phosphate N-acetyltransferase: gcaD (lmo4a_0214).
4) N-Acetyl-alpha-D-glucosamine 1-phosphate <=> UDP-N-acetyl-alpha-D-glucosamine. UTP + N-Acetyl-alpha-D-glucosamine 1-phosphate <=> Diphosphate + UDP-N-acetyl-alpha-D-glucosamine (R00416, EC 2.7.7.23). Catalysed by bifunctional UDP-N-acetylglucosamine pyrophosphorylase / glucosamine-1-phosphate N-acetyltransferase: gcaD.
5) UDP-N-acetyl-alpha-D-glucosamine <=> UDP-N-acetyl-3-(1-carboxyvinyl)-D-glucosamine. Phosphoenolpyruvate + UDP-N-acetyl-alpha-D-glucosamine <=> UDP-N-acetyl-3-(1-carboxyvinyl)-D-glucosamine + Orthophosphate (R00660, EC 2.5.1.7). Catalysed by UDP-N-acetylglucosamine 1-carboxyvinyltransferase: murA-1 (lmo4a_2528), murA-2 (lmo4a_2553).
6) UDP-N-acetyl-3-(1-carboxyvinyl)-D-glucosamine <=> UDP-N-acetylmuramate. UDP-N-acetylmuramate + NAD+ <=> UDP-N-acetyl-3-(1-carboxyvinyl)-D-glucosamine + NADH + H+ (R03191, EC 1.3.1.98). Catalysed by UDP-N-acetylmuramate dehydrogenase: murB (lmo4a_1478). Alternatively: UDP-N-acetylmuramate + NADP+ <=> UDP-N-acetyl-3-(1-carboxyvinyl)-D-glucosamine + NADPH + H+ (R03192, EC 1.3.1.98). Catalysed by UDP-N-acetylmuramate dehydrogenase: murB.

## Tryptophan biosynthesis, chorismate => tryptophan (module M00023, complete in this genome)
1) Chorismate <=> Anthranilate. Chorismate + Ammonia <=> Anthranilate + Pyruvate + H2O (R00985, EC 4.1.3.27). Catalysed by anthranilate synthase component I: trpE (lmo4a_1693); anthranilate synthase component II: trpG (lmo4a_1692). Alternatively: Chorismate + L-Glutamine <=> Anthranilate + Pyruvate + L-Glutamate (R00986, EC 4.1.3.27). Catalysed by anthranilate synthase component I: trpE; anthranilate synthase component II: trpG.
2) Anthranilate <=> N-(5-Phospho-D-ribosyl)anthranilate. N-(5-Phospho-D-ribosyl)anthranilate + Diphosphate <=> Anthranilate + 5-Phospho-alpha-D-ribose 1-diphosphate (R01073, EC 2.4.2.18). Catalysed by anthranilate phosphoribosyltransferase: trpD (lmo4a_1691).
3) N-(5-Phospho-D-ribosyl)anthranilate <=> 1-(2-Carboxyphenylamino)-1-deoxy-D-ribulose 5-phosphate (R03509, EC 5.3.1.24). Catalysed by phosphoribosylanthranilate isomerase: trpF (lmo4a_1689).
4) 1-(2-Carboxyphenylamino)-1-deoxy-D-ribulose 5-phosphate <=> Indoleglycerol phosphate. 1-(2-Carboxyphenylamino)-1-deoxy-D-ribulose 5-phosphate <=> Indoleglycerol phosphate + CO2 + H2O (R03508, EC 4.1.1.48). Catalysed by indole-3-glycerol phosphate synthase: trpC (lmo4a_1690).
5) Indoleglycerol phosphate <=> L-Tryptophan. L-Serine + Indoleglycerol phosphate <=> L-Tryptophan + D-Glyceraldehyde 3-phosphate + H2O (R02722, EC 4.2.1.20). Catalysed by tryptophan synthase alpha chain: trpA (lmo4a_1687); tryptophan synthase beta chain: trpB (lmo4a_1688).

## Pyrimidine deoxyribonucleotide biosynthesis, UDP => dTTP (module M00938, complete in this genome)
1) UDP <=> dUDP. Reaction R02018 (nrdA, nrdB), as in step 7 of module M00053.
2) dUDP <=> dUTP. Reaction R02331 (ndk), as in step 8 of module M00053.
3) dUTP <=> dUMP. dUTP + H2O <=> dUMP + Diphosphate (R02100, EC 3.6.1.23). Catalysed by dUTP diphosphatase: dut (lmo4a_1748).
4) dUMP <=> dTMP. dUMP + 5,10-Methylenetetrahydrofolate <=> Dihydrofolate + dTMP (R02101, EC 2.1.1.45). Catalysed by thymidylate synthase: thyA (lmo4a_1932).
5) dTMP <=> dTDP. ATP + dTMP <=> ADP + dTDP (R02094, EC 2.7.4.9). Catalysed by dTMP kinase: tmk (lmo4a_2756).
6) dTDP <=> dTTP. ATP + dTDP <=> ADP + dTTP (R02093, EC 2.7.4.6). Catalysed by nucleoside-diphosphate kinase: ndk.

## Ornithine biosynthesis, glutamate => ornithine (module M00028, complete in this genome)
1) L-Glutamate <=> N-Acetyl-L-glutamate. Acetyl-CoA + L-Glutamate <=> CoA + N-Acetyl-L-glutamate (R00259, EC 2.3.1.1). Catalysed by glutamate N-acetyltransferase / amino-acid N-acetyltransferase: argJ (lmo4a_1651).
2) N-Acetyl-L-glutamate <=> N-Acetyl-L-glutamate 5-phosphate. ATP + N-Acetyl-L-glutamate <=> ADP + N-Acetyl-L-glutamate 5-phosphate (R02649, EC 2.7.2.8). Catalysed by acetylglutamate kinase: argB (lmo4a_1650).
3) N-Acetyl-L-glutamate 5-phosphate <=> N-Acetyl-L-glutamate 5-semialdehyde. N-Acetyl-L-glutamate 5-semialdehyde + Orthophosphate + NADP+ <=> N-Acetyl-L-glutamate 5-phosphate + NADPH + H+ (R03443, EC 1.2.1.38). Catalysed by N-acetyl-gamma-glutamyl-phosphate reductase: argC (lmo4a_1652).
4) N-Acetyl-L-glutamate 5-semialdehyde <=> N-Acetylornithine. N-Acetylornithine + 2-Oxoglutarate <=> N-Acetyl-L-glutamate 5-semialdehyde + L-Glutamate (R02283, EC 2.6.1.11). Catalysed by acetylornithine/N-succinyldiaminopimelate aminotransferase: argD (lmo4a_1649).
5) N-Acetylornithine <=> L-Ornithine. N-Acetylornithine + L-Glutamate <=> L-Ornithine + N-Acetyl-L-glutamate (R02282, EC 2.3.1.35). Catalysed by glutamate N-acetyltransferase / amino-acid N-acetyltransferase: argJ.

## Guanine ribonucleotide biosynthesis, IMP => GDP,GTP (module M00050, complete in this genome)
1) IMP <=> Xanthosine 5'-phosphate. IMP + NAD+ + H2O <=> Xanthosine 5'-phosphate + NADH + H+ (R01130, EC 1.1.1.205). Catalysed by IMP dehydrogenase: lmo4a_0157, guaB (lmo4a_2824).
2) Xanthosine 5'-phosphate <=> GMP. ATP + Xanthosine 5'-phosphate + Ammonia <=> AMP + Diphosphate + GMP (R01230, EC 6.3.5.2). Catalysed by GMP synthase (glutamine-hydrolysing): guaA (lmo4a_1098). Alternatively: ATP + Xanthosine 5'-phosphate + L-Glutamine + H2O <=> AMP + Diphosphate + GMP + L-Glutamate (R01231, EC 6.3.5.2). Catalysed by GMP synthase (glutamine-hydrolysing): guaA.
3) GMP <=> GDP. ATP + GMP <=> ADP + GDP (R00332, EC 2.7.4.8). Catalysed by guanylate kinase: gmk (lmo4a_1884).
4) GDP <=> GTP. ATP + GDP <=> ADP + GTP (R00330, EC 2.7.4.6). Catalysed by nucleoside-diphosphate kinase: ndk.

## Pyrimidine ribonucleotide biosynthesis, UMP => UDP/UTP,CDP/CTP (module M00052, complete in this genome)
1) UMP <=> UDP. ATP + UMP <=> ADP + UDP (R00158, EC 2.7.4.22). Catalysed by uridylate kinase: pyrH (lmo4a_1369).
2) UDP <=> UTP. ATP + UDP <=> ADP + UTP (R00156, EC 2.7.4.6). Catalysed by nucleoside-diphosphate kinase: ndk.
3) UTP <=> CTP. ATP + UTP + Ammonia <=> ADP + Orthophosphate + CTP (R00571, EC 6.3.4.2). Catalysed by CTP synthase: pyrG (lmo4a_2560). Alternatively: ATP + UTP + L-Glutamine + H2O <=> ADP + Orthophosphate + CTP + L-Glutamate (R00573, EC 6.3.4.2). Catalysed by CTP synthase: pyrG.
4) CTP <=> CDP. ATP + CDP <=> ADP + CTP (R00570, EC 2.7.4.6). Catalysed by nucleoside-diphosphate kinase: ndk.

## NAD biosynthesis, aspartate => quinolinate => NAD (module M00115, complete in this genome)
1) L-Aspartate <=> Iminoaspartate. L-Aspartate + Oxygen <=> Iminoaspartate + Hydrogen peroxide (R00481, EC 1.4.3.16). Catalysed by L-aspartate oxidase: nadB (lmo4a_2074).
2) Iminoaspartate <=> Quinolinate. Quinolinate + 2 H2O + Orthophosphate <=> Iminoaspartate + Glycerone phosphate (R04292, EC 2.5.1.72). Catalysed by quinolinate synthase: nadA (lmo4a_2076).
3) Quinolinate <=> Nicotinate D-ribonucleotide. Nicotinate D-ribonucleotide + Diphosphate + CO2 <=> Quinolinate + 5-Phospho-alpha-D-ribose 1-diphosphate (R03348, EC 2.4.2.19). Catalysed by nicotinate-nucleotide pyrophosphorylase (carboxylating): nadC (lmo4a_2075).
4) Nicotinate D-ribonucleotide <=> Deamino-NAD+. ATP + Nicotinate D-ribonucleotide <=> Diphosphate + Deamino-NAD+ (R03005, EC 2.7.7.18). Catalysed by nicotinate-nucleotide adenylyltransferase: nadD (lmo4a_1544).
5) Deamino-NAD+ <=> NAD+. ATP + Deamino-NAD+ + Ammonia <=> AMP + Diphosphate + NAD+ (R00189, EC 6.3.1.5). Catalysed by NAD+ synthase: nadE (lmo4a_1095).

## Pantothenate biosynthesis, valine/L-aspartate => pantothenate (module M00119, complete in this genome)
1) L-Valine <=> 3-Methyl-2-oxobutanoic acid. Reaction R01214 (ilvE), as in step 5 of module M00019.
2) 3-Methyl-2-oxobutanoic acid <=> 2-Dehydropantoate. 5,10-Methylenetetrahydrofolate + 3-Methyl-2-oxobutanoic acid + H2O <=> Tetrahydrofolate + 2-Dehydropantoate (R01226, EC 2.1.2.11). Catalysed by 3-methyl-2-oxobutanoate hydroxymethyltransferase: panB (lmo4a_1959).
3) 2-Dehydropantoate <=> (R)-Pantoate. (R)-Pantoate + NADP+ <=> 2-Dehydropantoate + NADPH + H+ (R02472, EC 1.1.1.169). Catalysed by 2-dehydropantoate 2-reductase: panE (lmo4a_2095).
4) New starting compound: L-Aspartate <=> beta-Alanine. L-Aspartate <=> beta-Alanine + CO2 (R00489, EC 4.1.1.11, 4.1.1.15). Catalysed by aspartate 1-decarboxylase: panD (lmo4a_1957); glutamate decarboxylase: gadG (lmo4a_2362), gadB (lmo4a_2435).
5) (R)-Pantoate + beta-Alanine <=> Pantothenate. ATP + (R)-Pantoate + beta-Alanine <=> AMP + Diphosphate + Pantothenate (R02473, EC 6.3.2.1). Catalysed by pantoate--beta-alanine ligase: panC (lmo4a_1958).

## Coenzyme A biosynthesis, pantothenate => CoA (module M00120, complete in this genome)
1) Pantothenate <=> D-4'-Phosphopantothenate. ATP + Pantothenate <=> ADP + D-4'-Phosphopantothenate (R03018, EC 2.7.1.33). Catalysed by type I pantothenate kinase: coaA (lmo4a_0938); type III pantothenate kinase: lmo4a_0237.
2) D-4'-Phosphopantothenate <=> (R)-4'-Phosphopantothenoyl-L-cysteine. CTP + D-4'-Phosphopantothenate + L-Cysteine <=> CMP + Diphosphate + (R)-4'-Phosphopantothenoyl-L-cysteine (R04231, EC 6.3.2.5). Catalysed by phosphopantothenoylcysteine decarboxylase / phosphopantothenate---cysteine ligase: coaBC (lmo4a_1882).
3) (R)-4'-Phosphopantothenoyl-L-cysteine <=> Pantetheine 4'-phosphate. (R)-4'-Phosphopantothenoyl-L-cysteine <=> Pantetheine 4'-phosphate + CO2 (R03269, EC 4.1.1.36). Catalysed by phosphopantothenoylcysteine decarboxylase / phosphopantothenate---cysteine ligase: coaBC.
4) Pantetheine 4'-phosphate <=> Dephospho-CoA. ATP + Pantetheine 4'-phosphate <=> Diphosphate + Dephospho-CoA (R03035, EC 2.7.7.3). Catalysed by pantetheine-phosphate adenylyltransferase: coaD (lmo4a_2101).
5) Dephospho-CoA <=> CoA. ATP + Dephospho-CoA <=> ADP + CoA (R00130, EC 2.7.1.24). Catalysed by dephospho-CoA kinase: coaE (lmo4a_1619).

## Molybdenum cofactor biosynthesis, GTP => molybdenum cofactor (module M00880, complete in this genome)
1) GTP <=> (8S)-3',8-Cyclo-7,8-dihydroguanosine 5'-triphosphate. GTP + S-Adenosyl-L-methionine + Reduced acceptor <=> (8S)-3',8-Cyclo-7,8-dihydroguanosine 5'-triphosphate + 5'-Deoxyadenosine + L-Methionine + Acceptor (R09394, EC 4.1.99.22). Catalysed by GTP 3',8-cyclase: moaA (lmo4a_1056).
2) (8S)-3',8-Cyclo-7,8-dihydroguanosine 5'-triphosphate <=> Precursor Z. (8S)-3',8-Cyclo-7,8-dihydroguanosine 5'-triphosphate + H2O <=> Precursor Z + Diphosphate (R11372, EC 4.6.1.17). Catalysed by cyclic pyranopterin monophosphate synthase: moaC (lmo4a_1055).
3) Precursor Z <=> Molybdopterin. Precursor Z + 2 Thiocarboxy-[sulfur-carrier protein] <=> Molybdopterin + 2 Sulfur-carrier protein (R09395, EC 2.8.1.12). Catalysed by molybdopterin synthase catalytic subunit: moaE (lmo4a_1053).
4) Molybdopterin <=> Adenylated molybdopterin. ATP + Molybdopterin <=> Diphosphate + Adenylated molybdopterin (R09726, EC 2.7.7.75). Catalysed by molybdopterin adenylyltransferase: moaB (lmo4a_1057).
5) Adenylated molybdopterin <=> Molybdoenzyme molybdenum cofactor. Adenylated molybdopterin + Molybdate <=> Molybdoenzyme molybdenum cofactor + AMP + H2O (R09735, EC 2.10.1.1). Catalysed by molybdopterin molybdotransferase: moeA (lmo4a_1051).

## Adenine ribonucleotide biosynthesis, IMP => ADP,ATP (module M00049, complete in this genome)
1) IMP <=> N6-(1,2-Dicarboxyethyl)-AMP. GTP + IMP + L-Aspartate <=> GDP + Orthophosphate + N6-(1,2-Dicarboxyethyl)-AMP (R01135, EC 6.3.4.4). Catalysed by adenylosuccinate synthase: purA (lmo4a_0049).
2) N6-(1,2-Dicarboxyethyl)-AMP <=> AMP. N6-(1,2-Dicarboxyethyl)-AMP <=> Fumarate + AMP (R01083, EC 4.3.2.2). Catalysed by adenylosuccinate lyase: purB.
3) AMP <=> ADP. ATP + AMP <=> 2 ADP (R00127, EC 2.7.4.3). Catalysed by adenylate kinase: adk (lmo4a_2675).
4) ADP <=> ATP. ATP + NDP <=> ADP + Nucleoside triphosphate (R00331, EC 2.7.4.6). Catalysed by nucleoside-diphosphate kinase: ndk.

## C1-unit interconversion, prokaryotes (module M00140, complete in this genome)
1) Tetrahydrofolate <=> 5,10-Methylenetetrahydrofolate. 5,10-Methylenetetrahydrofolate + Glycine + H2O <=> Tetrahydrofolate + L-Serine (R00945, EC 2.1.2.1). Catalysed by glycine hydroxymethyltransferase: glyA (lmo4a_2541).
2) 5,10-Methylenetetrahydrofolate <=> 5,10-Methenyltetrahydrofolate. 5,10-Methylenetetrahydrofolate + NADP+ <=> 5,10-Methenyltetrahydrofolate + NADPH (R01220, EC 1.5.1.5). Catalysed by methylenetetrahydrofolate dehydrogenase (NADP+) / methenyltetrahydrofolate cyclohydrolase: folD (lmo4a_1417).
3) 5,10-Methenyltetrahydrofolate <=> 10-Formyltetrahydrofolate. 5,10-Methenyltetrahydrofolate + H2O <=> 10-Formyltetrahydrofolate + H+ (R01655, EC 3.5.4.9). Catalysed by methylenetetrahydrofolate dehydrogenase (NADP+) / methenyltetrahydrofolate cyclohydrolase: folD.
4) 10-Formyltetrahydrofolate <=> Tetrahydrofolate. Tetrahydrofolate + Formate + ATP <=> ADP + Orthophosphate + 10-Formyltetrahydrofolate (R00943, EC 6.3.4.3). Catalysed by formate--tetrahydrofolate ligase: fhs (lmo4a_1934).

## Glycine cleavage system (module M00621, complete in this genome)
1) Glycine + Lipoylprotein <=> [Protein]-S8-aminomethyldihydrolipoyllysine + CO2 (R03425, EC 1.4.4.2). Catalysed by glycine cleavage system P protein (glycine dehydrogenase) subunit 1: gcvP1 (lmo4a_1405); glycine cleavage system P protein (glycine dehydrogenase) subunit 2: gcvP2 (lmo4a_1406).
2) [Protein]-S8-aminomethyldihydrolipoyllysine + Tetrahydrofolate <=> Dihydrolipoylprotein + 5,10-Methylenetetrahydrofolate + Ammonia (R04125, EC 2.1.2.10). Catalysed by glycine cleavage system T protein (aminomethyltransferase): gcvT (lmo4a_1404).
3) Dihydrolipoylprotein <=> Lipoylprotein. Dihydrolipoylprotein + NAD+ <=> Lipoylprotein + NADH + H+ (R03815, EC 1.8.1.4). Catalysed by dihydrolipoyl dehydrogenase: pdhD (lmo4a_1064), bfmBC (lmo4a_1428).
4) From the substrate of step 2: Glycine + Tetrahydrofolate <=> Ammonia + 5,10-Methylenetetrahydrofolate. Glycine + Tetrahydrofolate + NAD+ <=> 5,10-Methylenetetrahydrofolate + Ammonia + CO2 + NADH + H+ (R01221, EC 1.4.1.27). Catalysed by glycine cleavage system P protein (glycine dehydrogenase) subunit 1: gcvP1; glycine cleavage system P protein (glycine dehydrogenase) subunit 2: gcvP2; dihydrolipoyl dehydrogenase: pdhD, bfmBC; glycine cleavage system T protein (aminomethyltransferase): gcvT; glycine cleavage system H protein: gcvH (lmo4a_2426).

## Leucine biosynthesis, 2-oxoisovalerate => 2-oxoisocaproate (module M00432, complete in this genome)
1) 3-Methyl-2-oxobutanoic acid + Acetyl-CoA <=> alpha-Isopropylmalate. alpha-Isopropylmalate + CoA <=> Acetyl-CoA + 3-Methyl-2-oxobutanoic acid + H2O (R01213, EC 2.3.3.13). Catalysed by 2-isopropylmalate synthase: leuA (lmo4a_2038).
2) alpha-Isopropylmalate => (2R,3S)-3-Isopropylmalate. alpha-Isopropylmalate <=> 2-Isopropylmaleate + H2O (R03968, EC 4.2.1.33). Catalysed by 3-isopropylmalate/(R)-2-methylmalate dehydratase large subunit: leuC (lmo4a_2040); 3-isopropylmalate/(R)-2-methylmalate dehydratase small subunit: leuD (lmo4a_2041). Then: (2R,3S)-3-Isopropylmalate <=> 2-Isopropylmaleate + H2O (R04001, EC 4.2.1.33). Catalysed by 3-isopropylmalate/(R)-2-methylmalate dehydratase large subunit: leuC; 3-isopropylmalate/(R)-2-methylmalate dehydratase small subunit: leuD.
3) (2R,3S)-3-Isopropylmalate <=> 4-Methyl-2-oxopentanoate. (2R,3S)-3-Isopropylmalate + NAD+ <=> (2S)-2-Isopropyl-3-oxosuccinate + NADH + H+ (R04426, EC 1.1.1.85). Catalysed by 3-isopropylmalate dehydrogenase: leuB (lmo4a_2039). Then: 4-Methyl-2-oxopentanoate + CO2 <=> (2S)-2-Isopropyl-3-oxosuccinate (R01652). Non-enzymatic.

## Fatty acid biosynthesis, initiation (module M00082, complete in this genome)
1) Acetyl-CoA <=> Malonyl-CoA. ATP + Acetyl-CoA + HCO3- <=> ADP + Orthophosphate + Malonyl-CoA (R00742, EC 6.4.1.2). Catalysed by acetyl-CoA carboxylase, biotin carboxylase subunit: accC (lmo4a_1414); acetyl-CoA carboxylase carboxyl transferase subunit alpha: accA (lmo4a_1628); acetyl-CoA carboxylase carboxyl transferase subunit beta: accD (lmo4a_1629); acetyl-CoA carboxylase biotin carboxyl carrier protein: accB (lmo4a_1413).
2) Malonyl-CoA <=> Malonyl-[acyl-carrier protein]. Malonyl-CoA + Acyl-carrier protein <=> CoA + Malonyl-[acyl-carrier protein] (R01626, EC 2.3.1.39). Catalysed by [acyl-carrier-protein] S-malonyltransferase: fabD (lmo4a_1865).
3) From the substrate of step 1: Acetyl-CoA <=> Acetyl-[acyl-carrier protein]. Reaction R01624. No gene is listed for this step.
4) Acetyl-[acyl-carrier protein] + Malonyl-[acyl-carrier protein] <=> Acetoacetyl-[acp]. Reaction R04355 (fabF), as in step 1 of module M00083.
  Alternative to steps 3-4: Acetyl-CoA + Malonyl-[acyl-carrier protein] <=> Acetoacetyl-[acp]. Acetyl-CoA + Malonyl-[acyl-carrier protein] <=> Acetoacetyl-[acp] + CoA + CO2 (R10707, EC 2.3.1.180). Catalysed by 3-oxoacyl-[acyl-carrier-protein] synthase III: fabH (lmo4a_2263).

## Pyruvate oxidation, pyruvate => acetyl-CoA (module M00307, complete in this genome)
1) Pyruvate + Thiamin diphosphate => 2-(alpha-Hydroxyethyl)thiamine diphosphate. Pyruvate + Thiamin diphosphate <=> 2-(alpha-Hydroxyethyl)thiamine diphosphate + CO2 (R00014, EC 1.2.4.1, 2.2.1.6). Catalysed by pyruvate dehydrogenase E1 component subunit alpha: pdhA (lmo4a_1061); pyruvate dehydrogenase E1 component subunit beta: pdhB (lmo4a_1062); acetolactate synthase I/II/III large subunit: ilvB, alsS; acetolactate synthase I/III small subunit: ilvN.
2) 2-(alpha-Hydroxyethyl)thiamine diphosphate + Enzyme N6-(lipoyl)lysine <=> [Dihydrolipoyllysine-residue acetyltransferase] S-acetyldihydrolipoyllysine + Thiamin diphosphate (R03270, EC 1.2.4.1). Catalysed by pyruvate dehydrogenase E1 component subunit alpha: pdhA; pyruvate dehydrogenase E1 component subunit beta: pdhB.
3) [Dihydrolipoyllysine-residue acetyltransferase] S-acetyldihydrolipoyllysine => Acetyl-CoA + Enzyme N6-(dihydrolipoyl)lysine. Acetyl-CoA + Enzyme N6-(dihydrolipoyl)lysine <=> CoA + [Dihydrolipoyllysine-residue acetyltransferase] S-acetyldihydrolipoyllysine (R02569, EC 2.3.1.12). Catalysed by pyruvate dehydrogenase E2 component (dihydrolipoyllysine-residue acetyltransferase): pdhC (lmo4a_1063).
  Alternative to steps 1-3: Pyruvate <=> Acetyl-CoA. Pyruvate + CoA + NAD+ <=> Acetyl-CoA + CO2 + NADH + H+ (R00209, EC 1.2.1.104). Catalysed by pyruvate dehydrogenase E1 component subunit alpha: pdhA; pyruvate dehydrogenase E1 component subunit beta: pdhB; dihydrolipoyl dehydrogenase: pdhD, bfmBC; pyruvate dehydrogenase E2 component (dihydrolipoyllysine-residue acetyltransferase): pdhC. Alternatively: 2 Reduced ferredoxin + Acetyl-CoA + CO2 + 2 H+ <=> 2 Oxidized ferredoxin + Pyruvate + CoA (R01196, EC 1.2.7.1). Catalysed by pyruvate-ferredoxin/flavodoxin oxidoreductase: lmo4a_0839. Alternatively: Pyruvate + CoA + Oxidized flavodoxin <=> Acetyl-CoA + CO2 + Reduced flavodoxin (R10866, EC 1.2.8.1). Catalysed by pyruvate-ferredoxin/flavodoxin oxidoreductase: lmo4a_0839.
4) Enzyme N6-(dihydrolipoyl)lysine <=> Enzyme N6-(lipoyl)lysine. Enzyme N6-(dihydrolipoyl)lysine + NAD+ <=> Enzyme N6-(lipoyl)lysine + NADH + H+ (R07618, EC 1.8.1.4). Catalysed by dihydrolipoyl dehydrogenase: pdhD, bfmBC.

## Thiamine salvage pathway, HMP/HET => TMP (module M00899, complete in this genome)
1) 5-(2-Hydroxyethyl)-4-methylthiazole <=> 4-Methyl-5-(2-phosphooxyethyl)thiazole. ATP + 5-(2-Hydroxyethyl)-4-methylthiazole <=> ADP + 4-Methyl-5-(2-phosphooxyethyl)thiazole (R04448, EC 2.7.1.50). Catalysed by hydroxyethylthiazole kinase: thiM (lmo4a_0336).
2) New starting compound: 4-Amino-5-hydroxymethyl-2-methylpyrimidine <=> 4-Amino-2-methyl-5-(phosphooxymethyl)pyrimidine. ATP + 4-Amino-5-hydroxymethyl-2-methylpyrimidine <=> ADP + 4-Amino-2-methyl-5-(phosphooxymethyl)pyrimidine (R03471, EC 2.7.1.49). Catalysed by hydroxymethylpyrimidine/phosphomethylpyrimidine kinase: thiD-1 (lmo4a_0337).
3) 4-Amino-2-methyl-5-(phosphooxymethyl)pyrimidine <=> 4-Amino-5-hydroxymethyl-2-methylpyrimidine diphosphate. ATP + 4-Amino-2-methyl-5-(phosphooxymethyl)pyrimidine <=> ADP + 4-Amino-5-hydroxymethyl-2-methylpyrimidine diphosphate (R04509, EC 2.7.4.7). Catalysed by hydroxymethylpyrimidine/phosphomethylpyrimidine kinase: thiD-1.
4) 4-Amino-5-hydroxymethyl-2-methylpyrimidine diphosphate + 4-Methyl-5-(2-phosphooxyethyl)thiazole <=> Thiamin monophosphate. 4-Amino-5-hydroxymethyl-2-methylpyrimidine diphosphate + 4-Methyl-5-(2-phosphooxyethyl)thiazole <=> Diphosphate + Thiamin monophosphate (R03223, EC 2.5.1.3). Catalysed by thiamine-phosphate pyrophosphorylase: thiE (lmo4a_0338).

## C10-C20 isoprenoid biosynthesis, bacteria (module M00364, complete in this genome)
1) Dimethylallyl diphosphate + Isopentenyl diphosphate <=> Geranyl diphosphate. Dimethylallyl diphosphate + Isopentenyl diphosphate <=> Diphosphate + Geranyl diphosphate (R01658, EC 2.5.1.1). Catalysed by geranylgeranyl diphosphate synthase, type II: lmo4a_1420.
2) Geranyl diphosphate + Isopentenyl diphosphate <=> trans,trans-Farnesyl diphosphate. Geranyl diphosphate + Isopentenyl diphosphate <=> Diphosphate + trans,trans-Farnesyl diphosphate (R02003, EC 2.5.1.10). Catalysed by geranylgeranyl diphosphate synthase, type II: lmo4a_1420.
3) trans,trans-Farnesyl diphosphate + Isopentenyl diphosphate <=> Geranylgeranyl diphosphate. trans,trans-Farnesyl diphosphate + Isopentenyl diphosphate <=> Diphosphate + Geranylgeranyl diphosphate (R02061, EC 2.5.1.29). Catalysed by geranylgeranyl diphosphate synthase, type II: lmo4a_1420.

## Proline biosynthesis, glutamate => proline (module M00015, complete in this genome)
1) L-Glutamate <=> L-Glutamyl 5-phosphate. ATP + L-Glutamate <=> ADP + L-Glutamyl 5-phosphate (R00239, EC 2.7.2.11). Catalysed by glutamate 5-kinase: proB (lmo4a_1316).
